De Novo Triacylglycerol Biosynthesis TG(21:0/17:0/i-14:0) (SMP0105822, PW106863)

Organism: Rattus norvegicus
Category: Metabolic

Summary
A triglyceride (TG, triacylglycerol, TAG, or triacylglyceride) is an ester derived from glycerol and three fatty acids. Triglycerides are the main constituents of body fat in humans and other animals, as well as vegetable fat. They are also present in the blood to enable the bidirectional transference of adipose fat and blood glucose from the liver, and are a major component of human skin oils (Wikipedia). De novo biosynthesis of triglycerides is also known as the phosphatidic acid pathway, and it is mainly associated with the liver and adipose tissue. All membrane-localized enzymes are coloured dark green in the image. First, dihydroxyacetone phosphate (or glycerone phosphate) from glycolysis is used by the cytosolic enzyme glycerol-3-phosphate dehydrogenase [NAD(+)] to synthesize sn-glycerol 3-phosphate. Second, the mitochondrial outer membrane enzyme glycerol-3-phosphate acyltransferase esterifies an acyl-group to the sn-1 position of sn-glycerol 3-phosphate to form 1-acyl-sn-glycerol 3-phosphate (lysophosphatidic acid or LPA). The next three steps are localized to the endoplasmic reticulum membrane. The enzyme 1-acyl-sn-glycerol-3-phosphate acyltransferase converts LPA into phosphatidic acid (1,2-diacyl-sn-glycerol 3-phosphate) by esterifying an acyl-group to the sn-2 position of the glycerol backbone. Next, magnesium-dependent phosphatidate phosphatase catalyzes the conversion of phosphatidic acid into diacylglycerol. Last, the enzyme diacylglycerol O-acyltransferase synthesizes triacylglycerol from diacylglycerol and a fatty acyl-CoA.

Reactions and transport
1. NADH + Dihydroxyacetone phosphate + Hydrogen Ion => NAD + Glycerol 3-phosphate; catalysed by Glycerol-3-phosphate dehydrogenase [NAD(+)], cytoplasmic (Gpd1l)
2. Heneicosanoyl-CoA + Glycerol 3-phosphate => Coenzyme A + LPA(21:0/0:0); catalysed by Glycerol-3-phosphate acyltransferase 2, mitochondrial (Gpat2)
3. Transport: LPA(21:0/0:0) [Mitochondrial Outer Membrane] => LPA(21:0/0:0) [Endoplasmic Reticulum Membrane]
4. Heptadecanoyl-CoA + LPA(21:0/0:0) => Coenzyme A + PA(21:0/17:0); catalysed by 1-acylglycerol-3-phosphate O-acyltransferase 1
5. PA(21:0/17:0) + Water => DG(21:0/17:0/0:0) + Phosphate; catalysed by Lipin 2
6. DG(21:0/17:0/0:0) + Isotetradecanoyl-CoA => Coenzyme A + TG(21:0/17:0/i-14:0); catalysed by Diacylglycerol O-acyltransferase (Dgat1)

Linked pathways
Glycolysis via Dihydroxyacetone phosphate

Proteins
Glycerol-3-phosphate dehydrogenase [NAD(+)] (Gpd1l, D3ZAP9); Glycerol-3-phosphate acyltransferase 2, mitochondrial (Gpat2, D3ZI76); 1-acylglycerol-3-phosphate O-acyltransferase 1; Lipin 2; Diacylglycerol O-acyltransferase 1 (Dgat1, Q9ERM3)

Metabolites
Coenzyme A; DG(21:0/17:0/0:0); Dihydroxyacetone phosphate; Glycerol 3-phosphate; Heneicosanoyl-CoA; Heptadecanoyl-CoA; Hydrogen Ion; Isotetradecanoyl-CoA; LPA(21:0/0:0); NAD; NADH; PA(21:0/17:0); Phosphate; TG(21:0/17:0/i-14:0); Water